lane121s003971_bin.1.s (franciscozorrilla/soil_auxo): Fatty Acid Metabolism
Organism: an organism or community that the file does not name
3 reactions.
The model file names no subsystems; reactions are grouped by the subsystem or pathway that their identifiers have in BiGG, VMH, KEGG or MetaCyc, so a group may be only a fragment of its pathway.

1. PLCD
   H2O + Phosphatidyl 1D myo inositol -> 1,2-Diacyl-sn-glycerol (dihexadecanoyl, n-C16:0) + H+ + 1D-myo-Inositol 1-phosphate  (cytosol)

2. PLIPA1E180, EC 3.1.1.32
   H2O + Phosphatidylethanolamine (dioctadecanoyl, n-C18:0) -> 2-Acyl-sn-glycero-3-phosphoethanolamine (n-C18:0) + H+ + Octadecanoate (n-C18:0)  (cytosol)

3. Fatty acid oxidation (octadecanoate) (FAO3)
   ATP + 9 CoA + 8 FAD + 8 H2O + 8 NAD+ + Octadecanoate (n-C18:0) -> 9 Acetyl-CoA + AMP + 8 FADH2 + 8 H+ + 8 NADH + Diphosphate  (cytosol)